Reactions with no subsystem in Escherichia coli O81 (strain ED1a) (part 3 of 7)
Subsystem of Path2Models BMID000000141220, a genome-scale metabolic model of Escherichia coli O81 (strain ED1a). It holds 962 reactions and 751 genes.

- an oxidized electron-transfer flavoprotein + a medium-chain 2,3,4-saturated fatty acyl CoA <-> a reduced electron-transfer flavoprotein + a medium-chain trans-2,3-dehydroacyl-CoA in the intracellular. MNXR62459_i (EC 1.3.8.7), encoded by MetaCyc_GJCU_259_MONOMER or MetaCyc_GJCU_1919_MONOMER.
- an oxidized electron-transfer flavoprotein + a 2,3,4-saturated fatty acyl CoA <-> a reduced electron-transfer flavoprotein + a trans-2-enoyl-CoA in the intracellular. MNXR61857_i (EC 1.3.8.-), encoded by MetaCyc_GJCU_259_MONOMER or MetaCyc_GJCU_1919_MONOMER.
- a reduced electron-transfer flavoprotein + L-glutamine residue <-> an ubiquinol + an oxidized electron-transfer flavoprotein in the intracellular. MNXR61470_i (EC 1.5.5.1), encoded by MetaCyc_GJCU_43_MONOMER.
- nitrite + H2O + L-glutamine residue <-> an ubiquinol + nitrate in the intracellular. MNXR63940_i (EC 1.7.99.4), encoded by MetaCyc_GJCU_2700_MONOMER or MetaCyc_GJCU_1398_MONOMER or MetaCyc_GJCU_1399_MONOMER or MetaCyc_GJCU_1400_MONOMER or MetaCyc_GJCU_1401_MONOMER or MetaCyc_GJCU_1646_MONOMER or MetaCyc_GJCU_1647_MONOMER or MetaCyc_GJCU_1648_MONOMER or MetaCyc_GJCU_1649_MONOMER or MetaCyc_GJCU_2702_MONOMER.
- H(+) + NADH(2-) + L-glutamine residue <-> an ubiquinol + NAD(+) in the intracellular. MNXR63912_i (EC 1.6.5.3, 1.6.5.9), encoded by MetaCyc_GJCU_2771_MONOMER or MetaCyc_GJCU_2772_MONOMER or MetaCyc_GJCU_2773_MONOMER or MetaCyc_GJCU_2774_MONOMER or MetaCyc_GJCU_2775_MONOMER or MetaCyc_GJCU_2777_MONOMER or MetaCyc_GJCU_2783_MONOMER.
- 5 H(+) + 2 H2O + 2 L-glutamine residue <-> 5 H(+) + 2 an ubiquinol + dioxygen in the intracellular. MNXR62587_i (EC 1.10.3.10, 1.10.3.11), encoded by MetaCyc_GJCU_1083_MONOMER or MetaCyc_GJCU_1084_MONOMER.
- (S)-dihydroorotate + L-glutamine residue <-> an ubiquinol + orotate in the intracellular. MNXR63948_i (EC 1.3.5.2, 1.3.99.11), encoded by MetaCyc_GJCU_983_MONOMER.
- H2O + pyruvate + L-glutamine residue <-> CO(2) + an ubiquinol + acetate in the intracellular. MNXR62394_i (EC 1.2.5.1), encoded by MetaCyc_GJCU_854_MONOMER.
- 8 H(+) + 2 H2O + 2 L-glutamine residue <-> 8 H(+) + 2 an ubiquinol + dioxygen in the intracellular. MNXR63907_i (EC 1.10.3.10), encoded by MetaCyc_GJCU_453_MONOMER or MetaCyc_GJCU_454_MONOMER or MetaCyc_GJCU_455_MONOMER or MetaCyc_GJCU_456_MONOMER.
- hydrogen peroxide + an L-amino acid + formaldehyde <-> N-methyl-L-amino acid + H2O + dioxygen in the intracellular. N-Methyl-L-amino-acid:oxygen oxidoreductase (demethylating) (EC 1.5.3.2), encoded by MetaCyc_GJCU_1224_MONOMER.
- H2O + N(alpha)-methyl-L-tryptophan zwitterion + dioxygen <-> hydrogen peroxide + formaldehyde + L-tryptophan zwitterion in the intracellular. MNXR3652_i (EC 1.5.3.2), no gene assigned.
- 2 H(+) + menadione + 2 superoxide <-> menadiol + 2 dioxygen in the intracellular. MNXR24167_i, encoded by MetaCyc_GJCU_3730_MONOMER.
- a 7,8-dihydroxy-long-chain acyl-[acp]: + dioxygen + a reduced flavodoxin <-> 7-oxoheptanoyl-[acyl-carrier-protein]: + an n-alkanal + 2 H2O + an oxidized flavodoxin in the intracellular. RXN-13991, no gene assigned.
- acyl-[acyl-carrier protein] + 2 a reduced flavodoxin + 3 dioxygen <-> a pimelyl-[acp] + an n-alkanal + 2 an oxidized flavodoxin + 3 H2O + H(+) in the intracellular. RXN-13834, no gene assigned.
- 7-oxoheptanoyl-[acyl-carrier-protein]: + an oxidized flavodoxin + H2O <-> a pimelyl-[acp] + a reduced flavodoxin + H(+) in the intracellular. RXN-13837, no gene assigned.
- H2O + dGTP(3-) + an oxidized flavodoxin <-> a reduced flavodoxin + GTP in the intracellular. MNXR24366_i, no gene assigned.
- a 7-hydroxy-long-chain acyl-[acp]: + a reduced flavodoxin + dioxygen <-> a 7,8-dihydroxy-long-chain acyl-[acp]: + an oxidized flavodoxin + H2O in the intracellular. RXN-13836, no gene assigned.
- acyl-[acyl-carrier protein] + a reduced flavodoxin + dioxygen <-> a 7-hydroxy-long-chain acyl-[acp]: + an oxidized flavodoxin + H2O in the intracellular. RXN-13835, no gene assigned.
- H2O + dATP + an oxidized flavodoxin <-> ATP + a reduced flavodoxin in the intracellular. MNXR24365_i, no gene assigned.
- H(+) + an oxidized flavodoxin + NADPH <-> a reduced flavodoxin + NADP(+) in the intracellular. MNXR20356_i (EC 1.18.1.2), encoded by MetaCyc_GJCU_4670_MONOMER.
- S-adenosyl-L-methionine + a reduced flavodoxin + a [formate C acetyltransferase]-glycine <-> a [formate C acetyltransferase]-glycin -2-yl radical + a flavodoxin semiquinone + 5'-deoxyadenosine + L-methionine zwitterion in the intracellular. MNXR49917_i (EC 1.97.1.4), encoded by MetaCyc_GJCU_5300_MONOMER or MetaCyc_GJCU_944_MONOMER or MetaCyc_GJCU_3506_MONOMER.
- S-adenosyl-L-methionine + an inactive ribonucleoside triphosphate reductase <-> an active ribonucleoside triphosphate reductase + 5'-deoxyadenosine + L-methionine zwitterion in the intracellular. MNXR20781_i (EC 1.97.1.-), encoded by MetaCyc_GJCU_5137_MONOMER.
- 2 5'-deoxyadenosine + 2 L-methionine zwitterion + a [lipoyl-carrier protein] N6-lipoyl-L-lysine <-> 2 S-adenosyl-L-methionine + a [lipoyl-carrier protein] N6-octanoyl-L-lysine + 2 hydrogen sulfide in the intracellular. MNXR63990_i (EC 2.8.1.8), encoded by MetaCyc_GJCU_627_MONOMER.
- ATP + octanoate + lipoylprotein <-> diphosphate(3-) + AMP + a [lipoyl-carrier protein] N6-octanoyl-L-lysine in the intracellular. MNXR63877_i, no gene assigned.
- an octanoyl-[acp] + lipoylprotein <-> a [lipoyl-carrier protein] N6-octanoyl-L-lysine + holo-[acyl-carrier protein] in the intracellular. MNXR63989_i (EC 2.3.1.181), encoded by MetaCyc_GJCU_629_MONOMER.
- a cis-delta7-C26:1-[acp] + a malonyl-[acp] <-> a cis-delta9-3-oxo-C28:1-[acp] + CO(2) + holo-[acyl-carrier protein] in the intracellular. MNXR64033_i (EC 2.3.1.41), encoded by MetaCyc_GJCU_1257_MONOMER or MetaCyc_GJCU_1261_MONOMER or MetaCyc_GJCU_2818_MONOMER.
- H(+) + a cis-delta9-3-oxo-C28:1-[acp] + NADPH <-> a cis-delta9-3-hydroxyC28:1-[acp] + NADP(+) in the intracellular. MNXR64035_i (EC 1.1.1.100), no gene assigned.
- 2 H(+) + NADPH + 4-oxo-4-(pyridin-3-yl)butanoate <-> 4-oxo-4-(pyridin-3-yl)butanal + H2O + NADP(+) in the intracellular. 3-succinoylsemialdehyde-pyridine dehydrogenase (EC 1.2.1.83), no gene assigned.
- H2O + dioxygen + pseudooxynicotine <-> 4-oxo-4-(pyridin-3-yl)butanal + hydrogen peroxide + methylammonium in the intracellular. pesudooxynicotine oxidase (EC 1.4.3.24), no gene assigned.
- H(+) + NADPH + a trans-2,trans-4-dienoyl-CoA <-> a trans-2-enoyl-CoA + NADP(+) in the intracellular. MNXR22990_i (EC 1.3.1.34), encoded by MetaCyc_GJCU_3794_MONOMER.
- a cis-3-enoyl-CoA <-> a trans-2-enoyl-CoA in the intracellular. MNXR20332_i (EC 5.3.3.8), encoded by MetaCyc_GJCU_2835_MONOMER.
- H2O + a trans-2-enoyl-CoA <-> a (3S)-3-hydroxyacyl-CoA in the intracellular. MNXR20333_i (EC 4.2.1.17, 4.2.1.74), encoded by MetaCyc_GJCU_5104_MONOMER.
- a (3R)-3-hydroxyacyl-CoA <-> a (3S)-3-hydroxyacyl-CoA in the intracellular. MNXR20609_i (EC 5.1.2.3), encoded by MetaCyc_GJCU_2835_MONOMER.
- H(+) + NADH(2-) + 3-oxo-fatty acyl-CoA(4-) <-> a (3S)-3-hydroxyacyl-CoA + NAD(+) in the intracellular. MNXR61444_i (EC 1.1.1.211, 1.1.1.35), encoded by MetaCyc_GJCU_2835_MONOMER or MetaCyc_GJCU_4593_MONOMER.
- H(+) + NADH(2-) + 2-methylacetoacetyl-CoA(4-) <-> 2-methyl-3-hydroxybutyryl-CoA + NAD(+) in the intracellular. MNXR61443_i (EC 1.1.1.178), no gene assigned.
- H2O + 2-methylbut-2-enoyl-CoA <-> 2-methyl-3-hydroxybutyryl-CoA in the intracellular. MNXR64201_i (EC 4.2.1.17), encoded by MetaCyc_GJCU_5104_MONOMER.
- 2 H(+) + NADH(2-) + urate <-> 9H-xanthine + H2O + NAD(+) in the intracellular. MNXR26379_i (EC 1.17.1.4), encoded by MetaCyc_GJCU_3368_MONOMER or MetaCyc_GJCU_3369_MONOMER or MetaCyc_GJCU_3370_MONOMER.
- CoA + 3-methyl-2-oxobutanoate + NAD(+) <-> NADH(2-) + CO(2) + isobutyryl-CoA in the intracellular. 3-methyl-2-oxobutanoate:NAD+ oxidoreductase (CoA-mehtylpropanoylating) (EC 1.2.1.25), no gene assigned.
- a cis-delta15-C34:1-[acp] + a malonyl-[acp] <-> a cis-delta17-3-oxo-C36:1-[acp] + CO(2) + holo-[acyl-carrier protein] in the intracellular. MNXR64084_i (EC 2.3.1.41), encoded by MetaCyc_GJCU_1257_MONOMER or MetaCyc_GJCU_1261_MONOMER or MetaCyc_GJCU_2818_MONOMER.
- H(+) + a cis-delta17-3-oxo-C36:1-[acp] + NADPH <-> a cis-delta17-3-hydroxyC36:1-[acp] + NADP(+) in the intracellular. MNXR64086_i (EC 1.1.1.100), encoded by MetaCyc_GJCU_1259_MONOMER or MetaCyc_GJCU_5106_MONOMER.
- NADPH + a trans-2,trans-4-dienoyl-CoA <-> NADP(+) + a trans-3-enoyl-CoA in the intracellular. MNXR22202_i (EC 1.3.1.34), encoded by MetaCyc_GJCU_3794_MONOMER.
- H(+) + NADP(+) + a trans-3-enoyl-CoA <-> a 2-trans-4-cis-dienoyl-CoA + NADPH in the intracellular. MNXR22954_i (EC 1.3.1.34), encoded by MetaCyc_GJCU_3794_MONOMER.
- H(+) + trans-Δ2, cis-Δ4-decadienoyl-CoA + NADPH <-> NADP(+) + trans-dec-2-enoyl-CoA in the intracellular. MNXR20300_i (EC 1.3.1.34), encoded by MetaCyc_GJCU_3794_MONOMER.
- 3 H(+) + methyl-1,4-benzoquinone + NADPH <-> methyl-1,4-benzoquinol + NADP(+) in the intracellular. MNXR24265_i (EC 1.6.5.-), encoded by MetaCyc_GJCU_5115_MONOMER.
- H(+) + a quinone + NADPH <-> a quinol + NADP(+) in the intracellular. NADPH:quinone oxidoreductase (EC 1.6.5.10, 1.6.5.2), encoded by MetaCyc_GJCU_5115_MONOMER.
- a quinone + (S)-malate <-> a quinol + oxaloacetate in the intracellular. MNXR37177_i (EC 1.1.5.4), encoded by MetaCyc_GJCU_2707_MONOMER.
- a menaquinol + oxaloacetate <-> a menaquinone + (S)-malate in the intracellular. MNXR52452_i (EC 1.1.5.4), no gene assigned.
- 2 H(+) + H2 + a menaquinone <-> 2 H(+) + a menaquinol in the intracellular. MNXR63898_i (EC 1.12.99.6), encoded by MetaCyc_GJCU_1079_MONOMER or MetaCyc_GJCU_3688_MONOMER or MetaCyc_GJCU_3689_MONOMER or MetaCyc_GJCU_1077_MONOMER or MetaCyc_GJCU_1078_MONOMER.
- H2O + dinitrogen oxide + a menaquinone <-> 2 nitric oxide + a menaquinol in the intracellular. MNXR62553_i (EC 1.7.5.2), encoded by MetaCyc_GJCU_3200_MONOMER.
- protoporphyrinogen(2-) + 3 a menaquinone <-> 3 a menaquinol + Protoporphyrin in the intracellular. MNXR63934_i (EC 1.3.5.3), encoded by MetaCyc_GJCU_4597_MONOMER.
- succinate(2-) + a menaquinone <-> a menaquinol + fumarate(2-) in the intracellular. MNXR52112_i (EC 1.3.5.4), encoded by MetaCyc_GJCU_4985_MONOMER or MetaCyc_GJCU_4986_MONOMER.
- 2 H(+) + formate + a menaquinone <-> H(+) + CO(2) + a menaquinol in the intracellular. MNXR52040_i (EC 1.1.5.6), encoded by MetaCyc_GJCU_1654_MONOMER or MetaCyc_GJCU_4642_MONOMER.
- H2O + trimethylamine + a menaquinone <-> H(+) + a menaquinol + trimethylamine N-oxide in the intracellular. MNXR52433_i (EC 1.7.2.3), encoded by MetaCyc_GJCU_2164_MONOMER or MetaCyc_GJCU_4281_MONOMER.
- H2O + trimethylamine + NAD(+) <-> 2 H(+) + NADH(2-) + trimethylamine N-oxide in the intracellular. NADH:trimethylamine-N-oxide oxidoreductase (EC 1.6.6.9, 1.7.2.3), encoded by MetaCyc_GJCU_2164_MONOMER or MetaCyc_GJCU_1094_MONOMER or MetaCyc_GJCU_2163_MONOMER.
- q-10-formyldihydrofolate: C20H19N7O7 + NADH(2-) + H(+) <-> 10-formyltetrahydrofolate(2-) + NAD(+) in the intracellular. RXN-13909, encoded by MetaCyc_GJCU_575_MONOMER.
- (6S)-5,6,7,8-tetrahydrofolate + N-formylmethionyl-tRNA(fMet) <-> 10-formyltetrahydrofolate(2-) + L-methionyl-tRNA(fMet) in the intracellular. MNXR62026_i (EC 2.1.2.9), encoded by MetaCyc_GJCU_3999_MONOMER.
- CoA + 2-oxoglutarate + NAD(+) <-> NADH(2-) + CO(2) + succinyl-CoA in the intracellular. MNXR61625_i, encoded by MetaCyc_GJCU_705_MONOMER.
- H(+) + CoA + succinate(2-) + GTP <-> GDP(2-) + phosphate + succinyl-CoA in the intracellular. MNXR64188_i (EC 6.2.1.4), encoded by MetaCyc_GJCU_4570_MONOMER or MetaCyc_GJCU_4821_MONOMER.
- ADP + phosphate + succinyl-CoA <-> CoA + succinate(2-) + ATP in the intracellular. MNXR64187_i (EC 6.2.1.5), encoded by MetaCyc_GJCU_4570_MONOMER or MetaCyc_GJCU_706_MONOMER or MetaCyc_GJCU_707_MONOMER or MetaCyc_GJCU_4820_MONOMER.
- H(+) + succinate(2-) + cystathionine <-> L-cysteine zwitterion + O-succinyl-L-homoserinate(1-) in the intracellular. R02508 (EC 2.5.1.48), encoded by ECED1_4642.
- (5-hydroxyindol-3-yl)acetaldehyde + L-cysteine zwitterion <-> 5-hydroxyindole thiazolidine carboxylate + H2O in the intracellular. MNXR21031_i, no gene assigned.
- H(+) + L-cysteine zwitterion + a sulfur acceptor <-> L-alanine zwitterion + S-sulfanyl-[acceptor] in the intracellular. MNXR62633_i (EC 2.8.1.7), encoded by MetaCyc_GJCU_2999_MONOMER.
- L-cysteine zwitterion + a [ThiI sulfur-carrier protein]-L-cysteine <-> a [ThiI sulfur-carrier protein]-S-sulfanylcysteine + L-alanine zwitterion in the intracellular. MNXR49832_i (EC 2.8.1.7), encoded by MetaCyc_GJCU_2999_MONOMER.
- a ThiI sulfur-carrier protein + AMP + a thiocarboxy-adenylated-[ThiS-Protein] <-> a [ThiI sulfur-carrier protein]-S-sulfanylcysteine + a carboxy-adenylated-[ThiS sulfur-carrier protein] in the intracellular. MNXR24016_i, no gene assigned.
- CoA + O-succinyl-L-homoserinate(1-) <-> L-homoserine zwitterion + succinyl-CoA in the intracellular. MNXR61980_i (EC 2.3.1.46), encoded by MetaCyc_GJCU_4767_MONOMER.
- H(+) + glycine + succinyl-CoA <-> CoA + CO(2) + 5-aminolevulinate in the intracellular. MNXR61836_i (EC 2.3.1.37), encoded by MetaCyc_GJCU_4347_MONOMER.
- CO(2) + a 3-oxoacyl-[acp] + holo-[acyl-carrier protein] <-> a 2,3,4-saturated fatty acyl-[acp] + a malonyl-[acp] in the intracellular. MNXR36837_i (EC 2.3.1.41), encoded by MetaCyc_GJCU_1257_MONOMER or MetaCyc_GJCU_1261_MONOMER or MetaCyc_GJCU_2818_MONOMER.
- a 1,2-diacylglycerol-3-phosphate + holo-[acyl-carrier protein] <-> 1-acyl-sn-glycerol 3-phosphate + a 2,3,4-saturated fatty acyl-[acp] in the intracellular. MNXR63931_i (EC 2.3.1.51), encoded by MetaCyc_GJCU_3718_MONOMER.
- sn-glycerol 3-phosphate(2-) + acyl-[acyl-carrier protein] <-> 1-acyl-sn-glycerol 3-phosphate + holo-[acyl-carrier protein] in the intracellular. acyl-ACP:sn-glycerol-3-phosphate 1-O-acyltransferase (EC 2.3.1.15), encoded by MetaCyc_GJCU_1256_MONOMER or MetaCyc_GJCU_3772_MONOMER or MetaCyc_GJCU_4804_MONOMER.
- a 1,2-diacylglycerol-3-phosphate + holo-[acyl-carrier protein] <-> 1-acyl-sn-glycerol 3-phosphate + acyl-[acyl-carrier protein] in the intracellular. acyl-ACP:1-acyl-sn-glycerol-3-phosphate 2-O-acyltransferase (EC 2.3.1.51), encoded by MetaCyc_GJCU_3718_MONOMER.
- CO(2) + a 3-oxoacyl-[acp] + holo-[acyl-carrier protein] <-> a malonyl-[acp] + acyl-[acyl-carrier protein] in the intracellular. MNXR61508_i (EC 2.3.1.41), encoded by MetaCyc_GJCU_1257_MONOMER or MetaCyc_GJCU_1261_MONOMER or MetaCyc_GJCU_2818_MONOMER.
- a 3-oxo-cis-Δ7-tetradecenoyl-[acp] + CO(2) + holo-[acyl-carrier protein] <-> a cis-Δ5-dodecenoyl-[acp] + a malonyl-[acp] in the intracellular. MNXR37315_i (EC 2.3.1.41), encoded by MetaCyc_GJCU_1257_MONOMER or MetaCyc_GJCU_1261_MONOMER or MetaCyc_GJCU_2818_MONOMER.
- H(+) + a trans-Δ3-cis-Δ5-dodecenoyl-[acp] + NADPH <-> a cis-Δ5-dodecenoyl-[acp] + NADP(+) in the intracellular. MNXR24132_i (EC 1.3.1.10), no gene assigned.
- H(+) + 2 reduced ferredoxin + NADP(+) <-> 2 oxidized ferredoxin + NADPH in the intracellular. Ferredoxin:NADP+ oxidoreductase (EC 1.18.1.2), encoded by MetaCyc_GJCU_4670_MONOMER.
- 2 H(+) + reduced ferredoxin <-> oxidized ferredoxin + H2 in the intracellular. hydrogen:ferredoxin oxidoreductase (EC 1.12.7.2, 1.12.99.-), encoded by MetaCyc_GJCU_1079_MONOMER or MetaCyc_GJCU_3688_MONOMER or MetaCyc_GJCU_3689_MONOMER or MetaCyc_GJCU_3211_MONOMER or MetaCyc_GJCU_3212_MONOMER or MetaCyc_GJCU_3213_MONOMER or MetaCyc_GJCU_3216_MONOMER or MetaCyc_GJCU_3687_MONOMER or MetaCyc_GJCU_3690_MONOMER.
- H2 <-> 2 H(+) + 2 e(-) in the intracellular. Reduced ferredoxin:dinitrogen oxidoreductase (ATP-hydrolysing) (EC 1.18.6.1), encoded by MetaCyc_GJCU_3215_MONOMER.
- thioredoxin <-> thioredoxin disulfide + 2 e(-) in the intracellular. MNXR64198_i, no gene assigned.
- thioredoxin + ribonucleoside diphosphate <-> thioredoxin disulfide + H2O + 2'-deoxyribonucleoside diphosphate in the intracellular. 2'-Deoxyribonucleoside diphosphate:oxidized-thioredoxin 2'-oxidoreductase (EC 1.17.4.1), encoded by MetaCyc_GJCU_2732_MONOMER or MetaCyc_GJCU_2733_MONOMER or MetaCyc_GJCU_3164_MONOMER or MetaCyc_GJCU_3165_MONOMER.
- thioredoxin + ribonucleoside triphosphate <-> thioredoxin disulfide + H2O + 2'-deoxyribonucleoside triphosphate in the intracellular. 2'-Deoxyribonucleoside triphosphate:oxydized-thioredoxin 2'-oxidoreductase (EC 1.17.4.2), encoded by MetaCyc_GJCU_5138_MONOMER.
- 2'-deoxyribonucleoside triphosphate + DNA <-> diphosphate(3-) + DNA in the intracellular. Deoxynucleoside triphosphate:DNA deoxynucleotidyltransferase (EC 2.7.7.31, 2.7.7.49, 2.7.7.7), encoded by MetaCyc_GJCU_1348_MONOMER or MetaCyc_GJCU_1349_MONOMER or MetaCyc_GJCU_60_MONOMER or MetaCyc_GJCU_192_MONOMER or MetaCyc_GJCU_224_MONOMER or MetaCyc_GJCU_268_MONOMER or MetaCyc_GJCU_496_MONOMER or MetaCyc_GJCU_639_MONOMER or MetaCyc_GJCU_1265_MONOMER or MetaCyc_GJCU_2073_MONOMER or MetaCyc_GJCU_4433_MONOMER or MetaCyc_GJCU_4610_MONOMER or MetaCyc_GJCU_5158_MONOMER or MetaCyc_GJCU_5292_MONOMER or MetaCyc_GJCU_4932_MONOMER or MetaCyc_GJCU_323_MONOMER or MetaCyc_GJCU_3626_MONOMER or MetaCyc_GJCU_5193_MONOMER.
- H2O + DNA <-> a 5'-phospho terminated DNA + a 3'-hydroxy terminated DNA in the intracellular. MNXR61647_i (EC 3.1.21.7), encoded by MetaCyc_GJCU_5299_MONOMER or MetaCyc_GJCU_4752_MONOMER.
- DNA + an alkylated nucleobase <-> an alkylated DNA + H2O in the intracellular. MNXR61738_i (EC 3.2.2.21), encoded by MetaCyc_GJCU_2444_MONOMER.
- H2O + DNA <-> DNA + a nucleoside monophosphate in the intracellular. MNXR61634_i (EC 3.1.11.1), encoded by MetaCyc_GJCU_2391_MONOMER.
- H2O + ribonucleoside triphosphate <-> H(+) + diphosphate(3-) + a nucleoside monophosphate in the intracellular. MNXR36946_i (EC 3.6.1.19), encoded by MetaCyc_GJCU_104_MONOMER or MetaCyc_GJCU_3272_MONOMER.
- H2O + a nucleoside monophosphate <-> ribonucleoside + phosphate in the intracellular. 5'-ribonucleotide phosphohydrolase (EC 3.1.3.31, 3.1.3.5), encoded by MetaCyc_GJCU_665_MONOMER or MetaCyc_GJCU_4688_MONOMER or MetaCyc_GJCU_4689_MONOMER.
- H2O + a nucleotide <-> ribonucleoside + phosphate in the intracellular. Nucleotide phosphohydrolase (EC 3.1.3.31), encoded by MetaCyc_GJCU_5294_MONOMER.
- H2O + oligonucleotide <-> a nucleoside monophosphate in the intracellular. MNXR61639_i (EC 3.1.13.3), encoded by MetaCyc_GJCU_4994_MONOMER.
- H2O + a RNA-DNA hybrid <-> DNA + a nucleoside monophosphate in the intracellular. MNXR61655_i (EC 3.1.26.4), encoded by MetaCyc_GJCU_191_MONOMER or MetaCyc_GJCU_223_MONOMER.
- H(+) + a nucleoside monophosphate <-> a nucleoside 3',5'-cyclic phosphate + H2O in the intracellular. 3',5'-Cyclic-nucleotide 5'-nucleotidohydrolase (EC 3.1.4.17), encoded by MetaCyc_GJCU_3740_MONOMER.
- DNA <-> DNA + a nucleoside monophosphate in the intracellular. MNXR36846_i (EC 3.1.11.2), encoded by MetaCyc_GJCU_1975_MONOMER.
- a tRNA precursor with a 5' extension and a long 3' trailer <-> a tRNA precursor with a 5' extension + a nucleoside monophosphate in the intracellular. MNXR37944_i (EC 3.1.13.1), encoded by MetaCyc_GJCU_1521_MONOMER.
- a tRNA precursor with a 5' extension <-> a single-stranded RNA + an uncharged tRNA in the intracellular. MNXR24308_i (EC 3.1.26.5), encoded by MetaCyc_GJCU_1872_MONOMER or MetaCyc_GJCU_2767_MONOMER or MetaCyc_GJCU_3946_MONOMER or MetaCyc_GJCU_4436_MONOMER.
- RNase E degradation substrate mRNA <-> a single-stranded RNA in the intracellular. MNXR19661_i (EC 3.1.26.12), encoded by MetaCyc_GJCU_1249_MONOMER or MetaCyc_GJCU_1872_MONOMER or MetaCyc_GJCU_2767_MONOMER or MetaCyc_GJCU_3946_MONOMER.
- RNase E mRNA processing substrate <-> RNase E processing product mRNA + a single-stranded RNA in the intracellular. MNXR24321_i (EC 3.1.26.12), encoded by MetaCyc_GJCU_1249_MONOMER or MetaCyc_GJCU_1872_MONOMER or MetaCyc_GJCU_2767_MONOMER or MetaCyc_GJCU_3946_MONOMER.
- 5S rRNA + 2 a single-stranded RNA <-> 9S rRNA in the intracellular. MNXR24322_i (EC 3.1.26.12), encoded by MetaCyc_GJCU_1249_MONOMER or MetaCyc_GJCU_1872_MONOMER or MetaCyc_GJCU_2767_MONOMER or MetaCyc_GJCU_3946_MONOMER.
- RNase G degradation substrate mRNA <-> 2 a single-stranded RNA in the intracellular. MNXR24323_i (EC 3.1.26.12), encoded by MetaCyc_GJCU_1249_MONOMER or MetaCyc_GJCU_1872_MONOMER or MetaCyc_GJCU_2767_MONOMER or MetaCyc_GJCU_3946_MONOMER.
- messenger RNA <-> 2 a single-stranded RNA in the intracellular. MNXR61664_i (EC 3.1.26.-, 3.1.27.6), encoded by MetaCyc_GJCU_611_MONOMER.
- 23S rRNA <-> 2 a single-stranded RNA in the intracellular. MNXR24326_i (EC 3.1.27.6), encoded by MetaCyc_GJCU_611_MONOMER.
- rRNA <-> 2 a single-stranded RNA in the intracellular. MNXR63952_i (EC 3.1.27.6), encoded by MetaCyc_GJCU_611_MONOMER.
- a tRNA precursor with a 5' extension and a short 3' extension <-> a single-stranded RNA + a tRNA precursor with a short 3' extension in the intracellular. MNXR19665_i (EC 3.1.26.5), encoded by MetaCyc_GJCU_1872_MONOMER or MetaCyc_GJCU_2767_MONOMER or MetaCyc_GJCU_3946_MONOMER or MetaCyc_GJCU_4436_MONOMER.
- RNase III mRNA processing substrate <-> RNase III processing product mRNA + 2 a single-stranded RNA in the intracellular. MNXR19663_i (EC 3.1.26.3), encoded by MetaCyc_GJCU_1872_MONOMER or MetaCyc_GJCU_2767_MONOMER or MetaCyc_GJCU_3946_MONOMER or MetaCyc_GJCU_2030_MONOMER or MetaCyc_GJCU_3035_MONOMER.
- ribonucleoside diphosphate + an uncharged tRNA <-> a tRNA precursor with a short 3' extension + phosphate in the intracellular. MNXR38000_i (EC 2.7.7.56), encoded by MetaCyc_GJCU_3769_MONOMER or MetaCyc_GJCU_4370_MONOMER.
- a tRNA precursor with a short 3' extension <-> an uncharged tRNA + a nucleoside monophosphate in the intracellular. MNXR38002_i (EC 3.1.13.5), encoded by MetaCyc_GJCU_1872_MONOMER.
- a tRNA precursor with a 5' extension and a long 3' trailer <-> a tRNA precursor with a 5' extension and a short 3' extension + a nucleoside monophosphate in the intracellular. MNXR37998_i (EC 3.1.13.1), encoded by MetaCyc_GJCU_1872_MONOMER or MetaCyc_GJCU_2767_MONOMER or MetaCyc_GJCU_3946_MONOMER or MetaCyc_GJCU_1521_MONOMER.
- a polycistronic tRNA precursor <-> a tRNA precursor with a 5' extension and a short 3' extension + a polycistronic tRNA precursor in the intracellular. MNXR24313_i (EC 3.1.26.12), encoded by MetaCyc_GJCU_1249_MONOMER or MetaCyc_GJCU_1872_MONOMER or MetaCyc_GJCU_2767_MONOMER or MetaCyc_GJCU_3946_MONOMER.
- ribonucleoside diphosphate + a tRNA precursor with a 5' extension <-> a tRNA precursor with a 5' extension and a short 3' extension + phosphate in the intracellular. MNXR37999_i (EC 2.7.7.56), encoded by MetaCyc_GJCU_3769_MONOMER or MetaCyc_GJCU_4370_MONOMER.
- a tRNA precursor with a 5' extension and a short 3' extension <-> a tRNA precursor with a 5' extension + a nucleoside monophosphate in the intracellular. MNXR38001_i (EC 3.1.13.5), encoded by MetaCyc_GJCU_1872_MONOMER.
- a nucleoside monophosphate <-> mutated tRNA in the intracellular. MNXR38004_i (EC 3.1.13.1), encoded by MetaCyc_GJCU_1521_MONOMER.
- a nucleoside monophosphate <-> RNase II degradation substrate mRNA in the intracellular. MNXR36848_i (EC 3.1.13.1), encoded by MetaCyc_GJCU_1872_MONOMER or MetaCyc_GJCU_2767_MONOMER or MetaCyc_GJCU_3946_MONOMER or MetaCyc_GJCU_1521_MONOMER.
- H2O + single-stranded DNA <-> a single-stranded oligodeoxyribonucleotide + a nucleoside monophosphate in the intracellular. MNXR61637_i (EC 3.1.11.6), encoded by MetaCyc_GJCU_446_MONOMER or MetaCyc_GJCU_2968_MONOMER.
- a polycistronic tRNA precursor <-> a polycistronic tRNA precursor + a tRNA precursor with a 5' extension and a long 3' trailer in the intracellular. MNXR24306_i (EC 3.1.26.12), encoded by MetaCyc_GJCU_1249_MONOMER or MetaCyc_GJCU_1872_MONOMER or MetaCyc_GJCU_2767_MONOMER or MetaCyc_GJCU_3946_MONOMER.
- H2O + DNA <-> a double stranded DNA with 5'-terminal phosphate in the intracellular. MNXR61646_i (EC 3.1.21.4, 3.1.21.5), encoded by MetaCyc_GJCU_2326_MONOMER.
- ATP + DNA <-> ADP + a double stranded DNA with 5'-terminal phosphate + phosphate in the intracellular. MNXR36856_i (EC 3.1.21.3), encoded by MetaCyc_GJCU_2311_MONOMER or MetaCyc_GJCU_5262_MONOMER.
- DNA + 2,6-diamino-5-formamido-4-hydroxypyrimidine <-> a DNA containing ring-opened 7-methylguanine + H2O in the intracellular. MNXR36914_i (EC 3.2.2.23), encoded by MetaCyc_GJCU_4362_MONOMER.
- diphosphate(3-) + AMP + L-carnitinyl-CoA <-> CoA + (R)-carnitine + ATP in the intracellular. MNXR62007_i (EC 6.2.1.-), encoded by MetaCyc_GJCU_37_MONOMER.
- 4-(trimethylammonio)butanoate + L-carnitinyl-CoA <-> (R)-carnitine + gamma-butyrobetainyl-CoA in the intracellular. MNXR63868_i (EC 2.8.3.-), encoded by MetaCyc_GJCU_38_MONOMER.
- crotonobetainyl-CoA + AH2 <-> gamma-butyrobetainyl-CoA + an oxidized electron acceptor in the intracellular. MNXR61909_i (EC 1.3.99.-), encoded by MetaCyc_GJCU_39_MONOMER.
- AH2 + (2E)-3-[(3aS,4S,5R,7aS)-5-hydroxy-7a-methyl-1-oxo-octahydro-1H-inden-4-yl]prop-2-enoyl-CoA <-> 5-hydroxy-3-[(3aS,4S,5R,7aS)-7a-methyl-1,5-dioxo-octahydro-1H-inden-4-yl]propanoyl-CoA + an oxidized electron acceptor in the intracellular. MNXR62680_i (EC 1.3.99.-), no gene assigned.
- H(+) + NADPH + 3-[(3aS,4S,7aS)-7a-methyl-1,5-dioxo-octahydro-1H-inden-4-yl]propanoyl-CoA <-> 5-hydroxy-3-[(3aS,4S,5R,7aS)-7a-methyl-1,5-dioxo-octahydro-1H-inden-4-yl]propanoyl-CoA + NADP(+) in the intracellular. MNXR22342_i (EC 1.1.1.145), no gene assigned.
- H(+) + NADPH + 2,5-didehydro-D-gluconate <-> NADP(+) + 2-dehydro-D-gluconate in the intracellular. 2-dehydro-D-gluconate:NADP+ 2-oxidoreductase (EC 1.1.1.274), encoded by MetaCyc_GJCU_216_MONOMER or MetaCyc_GJCU_3704_MONOMER.
- 2 H(+) + riboflavin + NADPH <-> H(+) + reduced riboflavin + NADP(+) in the intracellular. reduced-riboflavin:NADP+ oxidoreductase (EC 1.5.1.30, 1.5.1.41), encoded by MetaCyc_GJCU_982_MONOMER or MetaCyc_GJCU_4591_MONOMER.
- H(+) + NADPH + precorrin-6A <-> NADP(+) + precorrin-6B in the intracellular. MNXR32099_i (EC 1.3.1.54), no gene assigned.
- H(+) + cobalt-precorrin-6A + NADPH <-> cobalt-precorrin-6B + NADP(+) in the intracellular. MNXR1262_i, no gene assigned.
- H(+) + S-adenosyl-L-homocysteine + cobalt-precorrin-7 <-> S-adenosyl-L-methionine + cobalt-precorrin-6B in the intracellular. MNXR17541_i (EC 2.1.1.-), no gene assigned.
- H(+) + S-adenosyl-L-homocysteine + a tRNA containing 5-methyluridine54 <-> S-adenosyl-L-methionine + a tRNA uridine54 in the intracellular. MNXR64212_i (EC 2.1.1.35), encoded by MetaCyc_GJCU_4718_MONOMER.
- H(+) + S-adenosyl-L-homocysteine + N1-methylguanine9 in tRNA <-> guanine9 in tRNA + S-adenosyl-L-methionine in the intracellular. MNXR57541_i (EC 2.1.1.221), encoded by MetaCyc_GJCU_3083_MONOMER.
- H(+) + S-adenosyl-L-homocysteine + N1-methylguanine37 in tRNA <-> guanine37 in tRNA + S-adenosyl-L-methionine in the intracellular. MNXR57540_i (EC 2.1.1.228), encoded by MetaCyc_GJCU_3083_MONOMER.
- H(+) + 2-O-methylguanosine2251 in 23S rRNA + S-adenosyl-L-homocysteine <-> guanosine2251 in 23S rRNA + S-adenosyl-L-methionine in the intracellular. MNXR62408_i (EC 2.1.1.185), encoded by MetaCyc_GJCU_5012_MONOMER.
- S-adenosyl-L-methionine + peptidyl-glutamate <-> a protein-L-glutamate--O5-methyl-ester + S-adenosyl-L-homocysteine in the intracellular. MNXR61903_i (EC 2.1.1.80), encoded by MetaCyc_GJCU_2174_MONOMER.
- methanol + peptidyl-glutamate <-> a protein-L-glutamate--O5-methyl-ester + H2O in the intracellular. MNXR62022_i (EC 3.1.1.61), encoded by MetaCyc_GJCU_2173_MONOMER.
- H(+) + S-adenosyl-L-homocysteine + menaquinol-8 <-> S-adenosyl-L-methionine + 2-demethylmenaquinol-8 in the intracellular. MNXR710_i (EC 2.1.1.163), encoded by MetaCyc_GJCU_4582_MONOMER.